Pathway: Biosynthesis of nucleotide sugars - Brakhagea slesvicensis SH467
KEGG pathway bslv01250
Organism: Brakhagea slesvicensis SH467
Projected from a reference pathway through KEGG orthologs, so not all of it need apply to this organism.
Only part of this genome's gene assignments is listed here.
Class: Pathway map

[Reactions]
  GDP-mannose => GDP-4-dehydro-6-deoxy-D-mannose. GDP-mannose <=> GDP-4-dehydro-6-deoxy-D-mannose + H2O (R00888, EC 4.2.1.47). Catalysed by GDPmannose 4,6-dehydratase: gmd (SH467x_000551).
